# Monobactam biosynthesis - Actinobacillus suis H91-0380
KEGG pathway asi00261
Organism: Actinobacillus suis H91-0380 (Prokaryotes > Bacteria > other Gammaproteobacteria > Actinobacillus)
Genes are placed on KEGG's reference pathway by orthology. The organism may not use every step.
Class: Metabolism > Biosynthesis of other secondary metabolites

Monobactams are beta-lactam antibiotics containing a monocyclic beta-lactam nucleus, which is structurally different from penicillin and cephalosporin core structures with another fused ring. This diagram shows biosynthesis of nocardicin A, a naturally occurring monobactam, via the pentapeptide formed by condensation of L-4-hydroxyphenylglycine (L-pHPG), L-arginine and L-serine. Other naturally occurring monobactams are also shown but the biosynthetic pathway is not yet fully characterized. Sulfazecin and other 3-aminomonobactamic acid derivatives are derived from serine or threonine, and tabtoxinine-beta-lactam is a phytotoxin. Aztreonam, a synthetic monobactam originally isolated as SQ 26,180 from Chromobacterium violaceum, is the first clinically used monobactam.

## Reactions
  L-Aspartate => 4-Phospho-L-aspartate. ATP + L-Aspartate <=> ADP + 4-Phospho-L-aspartate (R00480, EC 2.7.2.4). Catalysed by aspartate kinase: ASU2_03530; bifunctional aspartokinase / homoserine dehydrogenase 1: thrA (ASU2_01290).
  Sulfate => Adenylyl sulfate. ATP + Sulfate <=> Diphosphate + Adenylyl sulfate (R00529, EC 2.7.7.4). Catalysed by sulfate adenylyltransferase subunit 1: ASU2_07610; sulfate adenylyltransferase subunit 2: ASU2_07615.
  Pyruvate + L-Aspartate 4-semialdehyde => (2S,4S)-4-Hydroxy-2,3,4,5-tetrahydrodipicolinate. L-Aspartate 4-semialdehyde + Pyruvate <=> (2S,4S)-4-Hydroxy-2,3,4,5-tetrahydrodipicolinate + H2O (R10147, EC 4.3.3.7). Catalysed by 4-hydroxy-tetrahydrodipicolinate synthase: ASU2_02165.
  (2S,4S)-4-Hydroxy-2,3,4,5-tetrahydrodipicolinate => 2,3,4,5-Tetrahydrodipicolinate. 2,3,4,5-Tetrahydrodipicolinate + NAD+ + H2O <=> (2S,4S)-4-Hydroxy-2,3,4,5-tetrahydrodipicolinate + NADH + H+ (R04198, EC 1.17.1.8). Catalysed by 4-hydroxy-tetrahydrodipicolinate reductase: ASU2_03635.
  (2S,4S)-4-Hydroxy-2,3,4,5-tetrahydrodipicolinate => 2,3,4,5-Tetrahydrodipicolinate. 2,3,4,5-Tetrahydrodipicolinate + NADP+ + H2O <=> (2S,4S)-4-Hydroxy-2,3,4,5-tetrahydrodipicolinate + NADPH + H+ (R04199, EC 1.17.1.8). Catalysed by 4-hydroxy-tetrahydrodipicolinate reductase: ASU2_03635.

## Other genes on the map
  ASU2_00025: aspartate-semialdehyde dehydrogenase [K00133; EC 1.2.1.11]
